KBase model GCF_000008365.1: Lysine biosynthesis
Organism: Mycoplasma mobile 163K
5 reactions.
The model file names no subsystems; reactions are grouped by the subsystem or pathway that their identifiers have in BiGG, VMH, KEGG or MetaCyc, so a group may be only a fragment of its pathway.

- L-2-Amino-6-oxopimelate → H2O + H+ + tetrahydrodipicolinate in the cytosol. rxn03012 (EC 3.5.99.-), no gene assigned.
- ATP + meso-2,6-Diaminopimelate + UDP-N-acetylmuramoyl-L-alanyl-D-glutamate → ADP + Phosphate + H+ + UDP-N-acetylmuramoyl-L-alanyl-D-gamma-glutamyl-meso-2-6-diaminopimelate in the cytosol. UDP-N-acetylmuramoyl-L-alanyl-D-glutamate:(L)-meso-2,6-diaminoheptanedioate gamma-ligase (ADP-forming) (EC 6.3.2.13), no gene assigned.
- ATP + Ala-Ala + UDP-N-acetylmuramoyl-L-alanyl-D-gamma-glutamyl-meso-2-6-diaminopimelate → ADP + Phosphate + H+ + UDP-N-acetylmuramoyl-L-alanyl-D-glutamyl-6-carboxy-L-lysyl-D-alanyl- D-alanine in the cytosol. UDP-N-acetylmuramoyl-L-alanyl-D-glutamyl-meso-2,6-diaminoheptanedioate:D-alanyl-D-alanine ligase(ADP-forming) (EC 6.3.2.10, 6.3.2.15), no gene assigned.
- H+ + meso-2,6-Diaminopimelate → CO2 + L-Lysine in the cytosol. meso-2,6-diaminoheptanedioate carboxy-lyase (L-lysine-forming) (EC 4.1.1.20), no gene assigned.
- NADPH + H+ + Dihydrodipicolinate → NADP + tetrahydrodipicolinate in the cytosol. 2,3,4,5-Tetrahydrodipicolinate:NADP+ oxidoreductase (EC 1.3.1.26), no gene assigned.